Valine, leucine, and isoleucine metabolism in Staphylococcus haemolyticus JCSC1435
Subsystem of EMBL GEMs Staphylococcus haemolyticus JCSC1435, a genome-scale metabolic model of Staphylococcus haemolyticus JCSC1435. It holds 14 reactions and 11 genes.
The model file names no subsystems; reactions are grouped by the subsystem or pathway that their identifiers have in BiGG, VMH, KEGG or MetaCyc, so a group may be only a fragment of its pathway.

1. Acetolactate synthase (ACLS), EC 2.2.1.6
   H+ + 2 Pyruvate → (S)-2-Acetolactate + CO2  (cytosol)
   Genes: (WP_011274786.1 and EQ029_RS04360) or (EQ029_RS04360 and WP_011275287.1)

2. Dihydroxy-acid dehydratase (2,3-dihydroxy-3-methylbutanoate) (DHAD1), EC 4.2.1.9
   (R)-2,3-Dihydroxy-3-methylbutanoate → 3-Methyl-2-oxobutanoate + H2O  (cytosol)
   Genes: WP_011275288.1

3. 2-isopropylmalate synthase (IPPS), EC 2.3.3.13
   3-Methyl-2-oxobutanoate + Acetyl-CoA + H2O → 3-Carboxy-3-hydroxy-4-methylpentanoate + CoA + H+  (cytosol)
   Genes: WP_011275284.1

4. 2-isopropylmalate hydratase (IPPMIb), EC 4.2.1.33
   2-Isopropylmaleate + H2O ⇌ 3-Carboxy-3-hydroxy-4-methylpentanoate  (cytosol)
   Genes: leuD and leuC

5. Valine transaminase (VALTA), EC 2.6.1.6
   2-Oxoglutarate + L-Valine ⇌ 3-Methyl-2-oxobutanoate + L-Glutamate  (cytosol)
   Genes: WP_011276703.1

6. Isoleucine transaminase (ILETA), EC 2.6.1.42
   2-Oxoglutarate + L-Isoleucine ⇌ (S)-3-Methyl-2-oxopentanoate + L-Glutamate  (cytosol)
   Genes: WP_011276703.1

7. Leucine transaminase (LEUTA), EC 2.6.1.67
   2-Oxoglutarate + L-Leucine ⇌ 4-Methyl-2-oxopentanoate + L-Glutamate  (cytosol)
   Genes: WP_011276703.1

8. 3-isopropylmalate dehydrogenase (IPMD), EC 1.1.1.85
   3-Carboxy-2-hydroxy-4-methylpentanoate + NAD+ → 3-Carboxy-4-methyl-2-oxopentanoate + H+ + NADH  (cytosol)
   Genes: leuB

9. 2-Oxo-4-methyl-3-carboxypentanoate decarboxylation (OMCDC), EC 1.1.1.85
   3-Carboxy-4-methyl-2-oxopentanoate + H+ → 4-Methyl-2-oxopentanoate + CO2  (cytosol)
   Genes: leuB (can also be spontaneous)

10. 3-isopropylmalate dehydratase (IPPMIa), EC 4.2.1.33
   3-Carboxy-2-hydroxy-4-methylpentanoate ⇌ 2-Isopropylmaleate + H2O  (cytosol)
   Genes: leuD and leuC

11. L-threonine deaminase (THRD_L), EC 4.3.1.19
   L-Threonine → 2-Oxobutanoate + Ammonium  (cytosol)
   Genes: ilvA

12. 2-aceto-2-hydroxybutanoate synthase (ACHBS), EC 2.2.1.6
   2-Oxobutanoate + H+ + Pyruvate → (S)-2-Aceto-2-hydroxybutanoate + CO2  (cytosol)
   Genes: (WP_011274786.1 and EQ029_RS04360) or (EQ029_RS04360 and WP_011275287.1)

13. Ketol-acid reductoisomerase (2-Acetolactate) (KARA2), EC 1.1.1.86
   (S)-2-Aceto-2-hydroxybutanoate + H+ + NADPH ⇌ (R)-2,3-Dihydroxy-3-methylpentanoate + NADP+  (cytosol)
   Genes: WP_011275285.1

14. Dihydroxy-acid dehydratase (2,3-dihydroxy-3-methylpentanoate) (DHAD2), EC 4.2.1.9
   (R)-2,3-Dihydroxy-3-methylpentanoate → (S)-3-Methyl-2-oxopentanoate + H2O  (cytosol)
   Genes: WP_011275288.1

Genes: WP_011274786.1, EQ029_RS04360, WP_011275287.1, WP_011275288.1, WP_011276703.1, leuB, leuD, leuC, WP_011275284.1, WP_011275285.1, ilvA